AGORA2 Enterococcus faecium UAA720: genome-scale metabolic model of Enterococcus faecium UAA720 (version 2.01)
AGORA2 reconstructs the metabolism of human-associated microbes: drafts from KBase/ModelSEED refined with the DEMETER pipeline (Heinken et al. 2023, PMID 36658342).

The model has 1083 reactions, 959 metabolites and 777 genes. Metabolites by compartment: cytosol 809, extracellular space 150.

Subsystems (reactions, genes):
- Exchange/demand reaction: 163, 117
- Transport, extracellular: 158, 193
- Glycerophospholipid metabolism: 112, 21
- Fatty acid synthesis: 101, 7
- Cell wall biosynthesis: 57, 26
- Nucleotide interconversion: 57, 31
- Glycolysis/gluconeogenesis: 29, 42
- Pentose phosphate pathway: 24, 23
- Pyrimidine synthesis: 22, 16
- Ubiquinone and other terpenoid-quinone biosynthesis: 20, 3
- Pyruvate metabolism: 18, 21
- Peptide metabolism: 18, 3
- Arginine and proline metabolism: 12, 13
- Pentose and glucuronate interconversions: 12, 15
- Methionine and cysteine metabolism: 12, 19
- Terpenoid backbone biosynthesis: 12, 5
- Fructose and mannose metabolism: 12, 12
- Aminosugar metabolism: 11, 12
- CoA synthesis: 11, 12
- Purine synthesis: 11, 12
- Phenylalanine metabolism: 11, 14
- Folate metabolism: 11, 12
- Galactose metabolism: 10, 10
- NAD metabolism: 10, 8
- Starch and sucrose metabolism: 9, 10
- Glycine, serine, alanine, and threonine metabolism: 8, 8
- Lysine metabolism: 7, 7
- Purine catabolism: 7, 6
- Valine, leucine, and isoleucine metabolism: 7, 4
- Plant polysaccharide degradation: 7, 3
- Pyrimidine catabolism: 7, 6
- Citric acid cycle: 7, 6
- Vitamin B12 metabolism: 6, 0
- Alanine and aspartate metabolism: 6, 8
- Reactions with no subsystem: 6, 6
- Tyrosine metabolism: 5, 9
- Glutamate metabolism: 5, 5
- Squalene and cholesterol synthesis: 5, 5
- Thiamine metabolism: 5, 6
- Propanoate metabolism: 4, 4
- Nucleotide salvage pathway: 4, 5
- Glutathione metabolism: 4, 5
- Drug metabolism: 4, 2
- Cholesterol metabolism: 4, 4
- Vitamin B6 metabolism: 4, 5
- Vitamin B2 metabolism: 4, 6
- Bile acid metabolism: 4, 3
- Glyoxylate and dicarboxylate metabolism: 3, 2
- Inositol phosphate metabolism: 3, 1
- ROS detoxification: 3, 3
- Benzoate degradation: 2, 2
- Butanoate metabolism: 2, 1
- Fatty acid oxidation: 2, 4
- Nucleotide sugar metabolism: 2, 3
- Urea cycle: 2, 1
- Lipopolysaccharide biosynthesis: 2, 2
- Others: 2, 5
- Methane metabolism: 1, 1
- Phosphonate and phosphinate metabolism: 1, 1
- Ascorbate and aldarate metabolism: 1, 1
- Beta-alanine metabolism: 1, 1
- Biotin metabolism: 1, 3
- Heme synthesis: 1, 1
- Heparan sulfate degradation: 1, 2
- tRNA Charging: 1, 1
- Miscellaneous: 1, 0
- Histidine metabolism: 1, 3
- Selenoamino acid metabolism: 1, 1
- Biosynthesis of siderophore group nonribosomal peptides: 1, 2
- Aminophosphonate metabolism: 1, 2
- Oxidative phosphorylation: 1, 1
- Lipoate metabolism: 1, 1
- Sulfur metabolism: 1, 2
- Unassigned: 1, 3